Porphyrin and chlorophyll metabolism in Bifidobacterium animalis subsp. lactis Bi-07
Subsystem of Path2Models BMID000000142303, a genome-scale metabolic model of Bifidobacterium animalis subsp. lactis Bi-07. It holds 3 reactions and 3 genes.
The model assigns no subsystems; reactions are grouped by the KEGG pathway of their KEGG reaction, so a group may be only a fragment of its pathway. Arrows are two-way because the pipeline did not curate directions.

1. L-glutamate:tRNA(Glu) ligase (AMP-forming), EC 6.1.1.17, 6.1.1.24
   ATP + L-glutamate + tRNA(Glu) ⇌ diphosphate(3-) + AMP + L-glutamyl-tRNA(Glu)  (intracellular)
   Genes: W91_0240 or W91_1515
   KEGG R05578

2. coproporphyrinogen-III:S-adenosyl-L-methionine oxidoreductase(decarboxylating), EC 1.3.99.22
   2 CO(2) + 2 5'-deoxyadenosine + protoporphyrinogen(2-) + 2 L-methionine zwitterion ⇌ 2 S-adenosyl-L-methionine + coproporphyrinogen III(4-)  (intracellular)
   Genes: W91_0916
   KEGG R06895

3. Coproporphyrinogen:oxygen oxidoreductase(decarboxylating), EC 1.3.3.3
   2 H(+) + dioxygen + coproporphyrinogen III(4-) ⇌ 2 CO(2) + 2 H2O + protoporphyrinogen(2-)  (intracellular)
   Genes: W91_0916
   KEGG R03220

Genes: W91_0916, W91_0240, W91_1515